A KEGG organism pathway
Organism: Agromyces larvae (Prokaryotes > Bacteria > Actinomycetota > Agromyces) (part 5 of 7)
Projected from a reference pathway through KEGG orthologs, so not all of it need apply to this organism.

Further reactions:
- 3-Aminopropanal <=> beta-Alanine. 3-Aminopropanal + NAD+ + H2O <=> beta-Alanine + NADH + H+ (R00904, EC 1.2.1.3). Catalysed by aldehyde dehydrogenase (NAD+): MTO99_02390.
- CDP-4-dehydro-6-deoxy-D-glucose <=> CDP-4-dehydro-3,6-dideoxy-D-glucose. CDP-4-dehydro-3,6-dideoxy-D-glucose + NAD+ + H2O <=> CDP-4-dehydro-6-deoxy-D-glucose + NADH + H+ (R03391, EC 1.17.1.1). Catalysed by CDP-4-dehydro-6-deoxyglucose reductase, E1: MTO99_01530.
- CDP-4-dehydro-6-deoxy-D-glucose <=> CDP-4-dehydro-3,6-dideoxy-D-glucose. CDP-4-dehydro-3,6-dideoxy-D-glucose + NADP+ + H2O <=> CDP-4-dehydro-6-deoxy-D-glucose + NADPH + H+ (R03392, EC 1.17.1.1). Catalysed by CDP-4-dehydro-6-deoxyglucose reductase, E1: MTO99_01530.
- L-Glutamate + L-Cysteine <=> gamma-L-Glutamyl-L-cysteine. ATP + L-Glutamate + L-Cysteine <=> ADP + Orthophosphate + gamma-L-Glutamyl-L-cysteine (R00894, EC 6.3.2.2). Catalysed by glutamate---cysteine ligase / carboxylate-amine ligase: MTO99_06365, MTO99_12140, MTO99_14020.
- UDP-2-acetamido-3-amino-2,3-dideoxy-alpha-D-glucuronate <=> UDP-2,3-diacetamido-2,3-dideoxy-alpha-D-glucuronate. Acetyl-CoA + UDP-2-acetamido-3-amino-2,3-dideoxy-alpha-D-glucuronate <=> CoA + UDP-2,3-diacetamido-2,3-dideoxy-alpha-D-glucuronate (R10100, EC 2.3.1.201). Catalysed by UDP-2-acetamido-3-amino-2,3-dideoxy-glucuronate N-acetyltransferase: MTO99_11135.
- Decaprenol phosphate + UDP-N-acetyl-D-glucosamine <=> GlcNAc-pyrophosphoryldecaprenol. UDP-N-acetyl-D-glucosamine + Decaprenol phosphate <=> UMP + GlcNAc-pyrophosphoryldecaprenol (R12075, EC 2.7.8.35). Catalysed by UDP-GlcNAc:undecaprenyl-phosphate/decaprenyl-phosphate GlcNAc-1-phosphate transferase: MTO99_02070.
- GlcNAc-pyrophosphoryldecaprenol + dTDP-L-rhamnose <=> Rhamnosyl-N-acetyl-glucosaminyl-decaprenyl diphosphate. dTDP-L-rhamnose + GlcNAc-pyrophosphoryldecaprenol <=> dTDP + Rhamnosyl-N-acetyl-glucosaminyl-decaprenyl diphosphate (R12077, EC 2.4.1.289). Catalysed by N-acetylglucosaminyl-diphospho-decaprenol L-rhamnosyltransferase: MTO99_01435.
- 1D-myo-Inositol 3-phosphate <=> myo-Inositol. 1D-myo-Inositol 3-phosphate + H2O <=> myo-Inositol + Orthophosphate (R01187, EC 3.1.3.25). Catalysed by myo-inositol-1(or 4)-monophosphatase: MTO99_16865.
- N4-Acetylaminobutanal <=> 4-Acetamidobutanoate. N4-Acetylaminobutanal + NAD+ + H2O <=> 4-Acetamidobutanoate + NADH + H+ (R05050, EC 1.2.1.3). Catalysed by aldehyde dehydrogenase (NAD+): MTO99_02390.
- 1-Acyl-sn-glycerol 3-phosphate <=> Phosphatidate. Phosphatidate + CoA <=> 1-Acyl-sn-glycerol 3-phosphate + Acyl-CoA (R02241, EC 2.3.1.51). Catalysed by 1-acyl-sn-glycerol-3-phosphate acyltransferase: MTO99_02245, MTO99_03480.
- cis-4-Hydroxy-D-proline <=> 1-Pyrroline-4-hydroxy-2-carboxylate. cis-4-Hydroxy-D-proline + Acceptor <=> 1-Pyrroline-4-hydroxy-2-carboxylate + Reduced acceptor (R11428, EC 1.5.99.-). Catalysed by D-hydroxyproline dehydrogenase subunit beta: MTO99_06355; D-hydroxyproline dehydrogenase subunit alpha: MTO99_06345.
- 1-Pyrroline-4-hydroxy-2-carboxylate <=> 2,5-Dioxopentanoate. 1-Pyrroline-4-hydroxy-2-carboxylate + H2O <=> 2,5-Dioxopentanoate + Ammonia (R02280, EC 3.5.4.22). Catalysed by 1-pyrroline-4-hydroxy-2-carboxylate deaminase: MTO99_06340.
- 2,5-Dioxopentanoate <=> 2-Oxoglutarate. 2,5-Dioxopentanoate + NADP+ + H2O <=> 2-Oxoglutarate + NADPH + H+ (R00264, EC 1.2.1.3). Catalysed by aldehyde dehydrogenase (NAD+): MTO99_02390.
- (S)-1-Pyrroline-5-carboxylate <=> L-Proline. L-Proline + NAD+ <=> (S)-1-Pyrroline-5-carboxylate + NADH + H+ (R01248, EC 1.5.1.2). Catalysed by pyrroline-5-carboxylate reductase: proC.
- Benzyl alcohol <=> Benzaldehyde. Benzyl alcohol + NAD+ <=> Benzaldehyde + NADH + H+ (R01763, EC 1.1.1.90). Catalysed by aryl-alcohol dehydrogenase: MTO99_12850.
- Phosphatidate <=> CDP-diacylglycerol. CTP + Phosphatidate <=> Diphosphate + CDP-diacylglycerol (R01799, EC 2.7.7.41). Catalysed by phosphatidate cytidylyltransferase: MTO99_06190.
- L-Arogenate <=> L-Phenylalanine. L-Arogenate <=> L-Phenylalanine + H2O + CO2 (R00691, EC 4.2.1.51). Catalysed by prephenate dehydratase: pheA.
- N-Acetyl-D-mannosamine <=> N-Acetylneuraminate. N-Acetylneuraminate + Orthophosphate <=> N-Acetyl-D-mannosamine + Phosphoenolpyruvate + H2O (R01804, EC 2.5.1.56). Catalysed by N-acetylneuraminate synthase: MTO99_09885.
- Sphingosine 1-phosphate <=> Ethanolamine phosphate. Sphingosine 1-phosphate <=> Ethanolamine phosphate + Hexadecenal (R06516, EC 4.1.2.27). Catalysed by sphinganine-1-phosphate aldolase: MTO99_07670.
- Hexadecanoic acid <=> Palmitoyl-CoA. ATP + Hexadecanoic acid + CoA <=> AMP + Palmitoyl-CoA + Diphosphate (R01280, EC 6.2.1.3). Catalysed by long-chain-fatty-acid---CoA ligase: MTO99_03470, MTO99_08490, MTO99_11630.
- D-Ribose 5-phosphate <=> 5-Phospho-alpha-D-ribose 1-diphosphate. ATP + D-Ribose 5-phosphate <=> AMP + 5-Phospho-alpha-D-ribose 1-diphosphate (R01049, EC 2.7.6.1). Catalysed by ribose-phosphate pyrophosphokinase: MTO99_08495.
- D-Ribose 5-phosphate + D-Glyceraldehyde 3-phosphate + L-Glutamine <=> Pyridoxal phosphate. D-Ribose 5-phosphate + D-Glyceraldehyde 3-phosphate + L-Glutamine <=> Pyridoxal phosphate + L-Glutamate + 3 H2O + Orthophosphate (R10089, EC 4.3.3.6). Catalysed by pyridoxal 5'-phosphate synthase pdxS subunit: pdxS (MTO99_05570); pyridoxal 5'-phosphate synthase pdxT subunit: pdxT (MTO99_05565).
- 2-Oxoadipate <=> Glutaryl-CoA. 2-Oxoadipate + CoA + NAD+ <=> Glutaryl-CoA + CO2 + NADH + H+ (R01933, EC 1.2.1.-). Catalysed by dihydrolipoyl dehydrogenase: lpdA.
- Malonyl-[acyl-carrier protein] + Hexadecanoyl-[acp] <=> 3-Oxostearoyl-[acp]. Hexadecanoyl-[acp] + Malonyl-[acyl-carrier protein] <=> 3-Oxostearoyl-[acp] + Acyl-carrier protein + CO2 (R07762, EC 2.3.1.179). Catalysed by 3-oxoacyl-[acyl-carrier-protein] synthase II: MTO99_04295.
- 3-Oxostearoyl-[acp] <=> (3R)-3-Hydroxyoctadecanoyl-[acyl-carrier protein]. 3-Oxostearoyl-[acp] + NADPH + H+ <=> (3R)-3-Hydroxyoctadecanoyl-[acyl-carrier protein] + NADP+ (R07763, EC 1.1.1.100). Catalysed by 3-oxoacyl-[acyl-carrier protein] reductase: MTO99_04800, MTO99_04905, fabG.
- Octanoic acid <=> [Lipoyl-carrier protein E2]-N6-octanoyl-L-lysine. ATP + Octanoic acid + Lipoyl-carrier protein E2 <=> [Lipoyl-carrier protein E2]-N6-octanoyl-L-lysine + AMP + Diphosphate (R12429, EC 6.3.1.20). Catalysed by lipoate---protein ligase: MTO99_16155.
- Retinol <=> Retinal. Retinol + NAD+ <=> Retinal + NADH + H+ (R02124, EC 1.1.1.1). Catalysed by alcohol dehydrogenase, propanol-preferring: adhP (MTO99_12740), MTO99_18175.
- CoA <=> Acyl-carrier protein. CoA + Apo-[acyl-carrier protein] <=> Adenosine 3',5'-bisphosphate + Acyl-carrier protein (R01625, EC 2.7.8.7, 2.7.8.-). Catalysed by holo-[acyl-carrier protein] synthase: MTO99_10305, acpS (MTO99_11240); 4'-phosphopantetheinyl transferase: MTO99_02250.
- Acetoacetyl-CoA <=> Acetoacetate. Succinyl-CoA + Acetoacetate <=> Succinate + Acetoacetyl-CoA (R00410, EC 2.8.3.5). Catalysed by 3-oxoacid CoA-transferase subunit A: MTO99_02290; 3-oxoacid CoA-transferase subunit B: MTO99_02295.
- Acetoacetyl-CoA <=> (S)-3-Hydroxybutanoyl-CoA. (S)-3-Hydroxybutanoyl-CoA + NADP+ <=> Acetoacetyl-CoA + NADPH + H+ (R01976, EC 1.1.1.157). Catalysed by 3-hydroxybutyryl-CoA dehydrogenase: MTO99_12035, MTO99_14865.
- (S)-3-Hydroxybutanoyl-CoA <=> (R)-3-Hydroxybutanoyl-CoA (R03276, EC 5.1.2.3). Catalysed by 3-hydroxyacyl-CoA dehydrogenase / enoyl-CoA hydratase / 3-hydroxybutyryl-CoA epimerase: MTO99_12790.
- 3-Oxopropanoate <=> beta-Alanine. beta-Alanine + 2-Oxoglutarate <=> 3-Oxopropanoate + L-Glutamate (R00908, EC 2.6.1.19, 2.6.1.55). Catalysed by 4-aminobutyrate aminotransferase / (S)-3-amino-2-methylpropionate transaminase / 5-aminovalerate transaminase: gabT; taurine---2-oxoglutarate transaminase: MTO99_13230.
- Propanoyl-CoA <=> Propanoyl phosphate. Propanoyl-CoA + Orthophosphate <=> Propanoyl phosphate + CoA (R00921, EC 2.3.1.8). Catalysed by phosphate acetyltransferase: pta.
- Propanoyl-CoA <=> 2-Methylacetoacetyl-CoA. Propanoyl-CoA + Acetyl-CoA <=> CoA + 2-Methylacetoacetyl-CoA (R00927, EC 2.3.1.16). Catalysed by acetyl-CoA acyltransferase: MTO99_01060, MTO99_05695.
- Propanoyl-CoA <=> Enzyme N6-(S-propyldihydrolipoyl)lysine. Propanoyl-CoA + Enzyme N6-(dihydrolipoyl)lysine <=> CoA + Enzyme N6-(S-propyldihydrolipoyl)lysine (R10998, EC 2.3.1.168). Catalysed by 2-oxoisovalerate dehydrogenase E2 component (dihydrolipoyl transacylase): MTO99_02730, MTO99_14265.
- Fumarate <=> L-Aspartate. L-Aspartate <=> Fumarate + Ammonia (R00490, EC 4.3.1.1). Catalysed by aspartate ammonia-lyase: MTO99_02460.
- L-Glutamate <=> L-Glutamine. L-Glutamine + H2O <=> L-Glutamate + Ammonia (R00256, EC 3.5.1.2, 6.3.5.5). Catalysed by glutaminase: glsA (MTO99_11890); carbamoyl-phosphate synthase large subunit: carB; carbamoyl-phosphate synthase small subunit: carA; phosphoribosylformylglycinamidine synthase subunit PurQ / glutaminase: purQ.
- L-Glutamate <=> D-Glutamate (R00260, EC 5.1.1.3). Catalysed by glutamate racemase: murI (MTO99_07270).
- 2-Oxoglutarate <=> L-Glutamate. 2 L-Glutamate + NADP+ <=> L-Glutamine + 2-Oxoglutarate + NADPH + H+ (R00114, EC 1.4.1.13). Catalysed by glutamate synthase (NADPH) large chain: gltB; glutamate synthase (NADPH) small chain: MTO99_05295.
- L-Glutamate <=> (S)-1-Pyrroline-5-carboxylate. (S)-1-Pyrroline-5-carboxylate + NAD+ + 2 H2O <=> L-Glutamate + NADH + H+ (R00707, EC 1.2.1.88). Catalysed by RHH-type transcriptional regulator, proline utilization regulon repressor / proline dehydrogenase / delta 1-pyrroline-5-carboxylate dehydrogenase: MTO99_15775.
- (4R)-4-Hydroxy-2-oxoglutarate <=> L-erythro-4-Hydroxyglutamate. L-erythro-4-Hydroxyglutamate + 2-Oxoglutarate <=> (4R)-4-Hydroxy-2-oxoglutarate + L-Glutamate (R05052, EC 2.6.1.1). Catalysed by aspartate aminotransferase: MTO99_17345.
- L-erythro-4-Hydroxyglutamate <=> L-1-Pyrroline-3-hydroxy-5-carboxylate. L-1-Pyrroline-3-hydroxy-5-carboxylate + NAD+ + 2 H2O <=> L-erythro-4-Hydroxyglutamate + NADH + H+ (R04444, EC 1.2.1.88). Catalysed by RHH-type transcriptional regulator, proline utilization regulon repressor / proline dehydrogenase / delta 1-pyrroline-5-carboxylate dehydrogenase: MTO99_15775.
- L-erythro-4-Hydroxyglutamate <=> L-1-Pyrroline-3-hydroxy-5-carboxylate. L-1-Pyrroline-3-hydroxy-5-carboxylate + NADP+ + 2 H2O <=> L-erythro-4-Hydroxyglutamate + NADPH + H+ (R04445, EC 1.2.1.88). Catalysed by RHH-type transcriptional regulator, proline utilization regulon repressor / proline dehydrogenase / delta 1-pyrroline-5-carboxylate dehydrogenase: MTO99_15775.
- L-erythro-4-Hydroxyglutamate <=> L-4-Hydroxyglutamate semialdehyde. L-erythro-4-Hydroxyglutamate + NADH + H+ <=> L-4-Hydroxyglutamate semialdehyde + NAD+ + H2O (R05051, EC 1.2.1.88). Catalysed by RHH-type transcriptional regulator, proline utilization regulon repressor / proline dehydrogenase / delta 1-pyrroline-5-carboxylate dehydrogenase: MTO99_15775.
- Glyoxylate <=> Glycolate. Glycolate + Acceptor <=> Glyoxylate + Reduced acceptor (R00476, EC 1.1.99.14). Catalysed by glycolate dehydrogenase FAD-linked subunit: MTO99_02535.
- Pyridoxine <=> Pyridoxine phosphate. ATP + Pyridoxine <=> ADP + Pyridoxine phosphate (R01909, EC 2.7.1.35). Catalysed by pyridoxine kinase: pdxY (MTO99_05580).
- Glycine <=> L-2-Amino-3-oxobutanoic acid. Acetyl-CoA + Glycine <=> CoA + L-2-Amino-3-oxobutanoic acid (R00371, EC 2.3.1.29). Catalysed by glycine C-acetyltransferase: MTO99_15400.
- Glycine <=> L-Threonine. L-Threonine <=> Glycine + Acetaldehyde (R00751, EC 4.1.2.48). Catalysed by threonine aldolase: MTO99_13630.
- L-Threonine <=> L-2-Amino-3-oxobutanoic acid. L-Threonine + NAD+ <=> L-2-Amino-3-oxobutanoic acid + NADH + H+ (R01465, EC 1.1.1.103). Catalysed by threonine 3-dehydrogenase: tdh (MTO99_15395).
- Pyruvate <=> (S)-Lactate. (S)-Lactate + 2 Ferricytochrome c <=> Pyruvate + 2 Ferrocytochrome c + 2 H+ (R00196, EC 1.1.2.3). Catalysed by L-lactate dehydrogenase (cytochrome): MTO99_15925.
- (S)-Lactate <=> Acetate. (S)-Lactate + Oxygen <=> Acetate + CO2 + H2O (R00319, EC 1.13.12.4). Catalysed by lactate 2-monooxygenase: MTO99_15450.
- Acetate <=> Acetyl adenylate. ATP + Acetate <=> Diphosphate + Acetyl adenylate (R00316, EC 6.2.1.1). Catalysed by acetyl-CoA synthetase: acs.
- Acetyl adenylate <=> Acetyl-CoA. Acetyl adenylate + CoA <=> AMP + Acetyl-CoA (R00236, EC 6.2.1.1). Catalysed by acetyl-CoA synthetase: acs.
- Acetaldehyde <=> Acetate. Acetaldehyde + NAD+ + H2O <=> Acetate + NADH + H+ (R00710, EC 1.2.1.3). Catalysed by aldehyde dehydrogenase (NAD+): MTO99_02390.
- Acetaldehyde <=> Acetate. Acetaldehyde + NADP+ + H2O <=> Acetate + NADPH + H+ (R00711, EC 1.2.1.-). Catalysed by aldehyde dehydrogenase: MTO99_02550.
- Acetyl phosphate <=> Acetate. Acetyl phosphate + H2O <=> Acetate + Orthophosphate (R00317, EC 3.6.1.7). Catalysed by acylphosphatase: MTO99_17420, MTO99_17435.
- Pyruvate <=> Acetyl-CoA. Pyruvate + CoA + NAD+ <=> Acetyl-CoA + CO2 + NADH + H+ (R00209, EC 1.2.1.104). Catalysed by pyruvate dehydrogenase E1 component: aceE (MTO99_04320); dihydrolipoyl dehydrogenase: lpdA; pyruvate dehydrogenase E2 component (dihydrolipoyllysine-residue acetyltransferase): sucB (MTO99_04410).
- Pyruvate <=> Acetyl-CoA. Acetyl-CoA + Formate <=> CoA + Pyruvate (R00212, EC 2.3.1.54). Catalysed by formate C-acetyltransferase: pflB (MTO99_02590).
- Pyruvate <=> (S)-Lactate. (S)-Lactate + NAD+ <=> Pyruvate + NADH + H+ (R00703, EC 1.1.1.27). Catalysed by L-lactate dehydrogenase: MTO99_10150.
- Pyruvate <=> L-Cysteine. L-Cysteine + H2O <=> Hydrogen sulfide + Pyruvate + Ammonia (R00782, EC 4.4.1.13). Catalysed by cysteine-S-conjugate beta-lyase: MTO99_10210.
- L-Cystine <=> Thiocysteine. L-Cystine + H2O <=> Pyruvate + Ammonia + Thiocysteine (R02408, EC 4.4.1.13). Catalysed by cysteine-S-conjugate beta-lyase: MTO99_10210.
- L-Cysteate <=> 3-Sulfopyruvate. L-Cysteate + 2-Oxoglutarate <=> 3-Sulfopyruvate + L-Glutamate (R02433, EC 2.6.1.1). Catalysed by aspartate aminotransferase: MTO99_17345.
- D-Alanine <=> D-Alanyl-D-alanine. ATP + 2 D-Alanine <=> ADP + Orthophosphate + D-Alanyl-D-alanine (R01150, EC 6.3.2.4). Catalysed by D-alanine-D-alanine ligase: MTO99_06500, MTO99_14560.
- Pyruvate <=> Mercaptopyruvate. Mercaptopyruvate + Thioredoxin <=> Hydrogen sulfide + Pyruvate + Thioredoxin disulfide (R03105, EC 2.8.1.2). Catalysed by thiosulfate/3-mercaptopyruvate sulfurtransferase: MTO99_05670, MTO99_08700, MTO99_11090.
- Pyruvate <=> Acetate. Pyruvate + Ubiquinone + H2O <=> Acetate + Ubiquinol + CO2 (R03145, EC 1.2.5.1). Catalysed by pyruvate dehydrogenase (quinone): poxB (MTO99_04235).
- 3-Sulfinylpyruvate <=> 3-Sulfino-L-alanine. 3-Sulfino-L-alanine + 2-Oxoglutarate <=> 3-Sulfinylpyruvate + L-Glutamate (R02619, EC 2.6.1.1). Catalysed by aspartate aminotransferase: MTO99_17345.
- L-Cysteine + [Enzyme]-cysteine <=> [Enzyme]-S-sulfanylcysteine. [Enzyme]-cysteine + L-Cysteine <=> [Enzyme]-S-sulfanylcysteine + L-Alanine (R07460, EC 2.8.1.7). Catalysed by cysteine desulfurase: MTO99_06120, MTO99_07840.
- 3-Sulfino-L-alanine <=> Hypotaurine. 3-Sulfino-L-alanine <=> Hypotaurine + CO2 (R02466, EC 4.1.1.15). Catalysed by glutamate decarboxylase: MTO99_14230.
- Taurine <=> L-Cysteate. L-Cysteate <=> Taurine + CO2 (R01682, EC 4.1.1.15). Catalysed by glutamate decarboxylase: MTO99_14230.
- Taurine <=> Sulfoacetaldehyde. Taurine + 2-Oxoglutarate <=> Sulfoacetaldehyde + L-Glutamate (R01684, EC 2.6.1.55). Catalysed by taurine---2-oxoglutarate transaminase: MTO99_13230.
- Mercaptopyruvate <=> L-Cysteine. L-Cysteine + 2-Oxoglutarate <=> Mercaptopyruvate + Glutamate (R00896, EC 2.6.1.1). Catalysed by aspartate aminotransferase: MTO99_17345.
- Phosphoenolpyruvate <=> Pyruvate. Nucleoside triphosphate + Pyruvate <=> NDP + Phosphoenolpyruvate (R02320, EC 2.7.1.40). Catalysed by pyruvate kinase: pyk.
- Phosphoenolpyruvate <=> Enolpyruvoyl-2-diphospho-5'-guanosine. Phosphoenolpyruvate + GTP <=> Enolpyruvoyl-2-diphospho-5'-guanosine + Diphosphate (R12646, EC 2.7.7.105). Catalysed by 2-phospho-L-lactate/phosphoenolpyruvate guanylyltransferase: MTO99_13430.
- Enolpyruvoyl-2-diphospho-5'-guanosine <=> Dehydro coenzyme F420-0. Enolpyruvoyl-2-diphospho-5'-guanosine + 7,8-Didemethyl-8-hydroxy-5-deazariboflavin <=> GMP + Dehydro coenzyme F420-0 (R12648, EC 2.7.8.28). Catalysed by LPPG:FO 2-phospho-L-lactate transferase: cofD.
- Dehydro coenzyme F420-0 <=> Coenzyme F420-0. Coenzyme F420-0 + FMN <=> Dehydro coenzyme F420-0 + Reduced FMN (R12720, EC 1.3.8.17). Catalysed by dehydro coenzyme F420 reductase / coenzyme F420-0:L-glutamate ligase / coenzyme F420-1:gamma-L-glutamate ligase: MTO99_13440.
- Oxaloacetate <=> L-Aspartate. L-Aspartate + H2O + Oxygen <=> Oxaloacetate + Ammonia + Hydrogen peroxide (R00357, EC 1.4.3.16). Catalysed by L-aspartate oxidase: nadB.
- 2-Oxoglutarate <=> Succinyl-CoA. 2-Oxoglutarate + CoA + NAD+ <=> Succinyl-CoA + CO2 + NADH + H+ (R08549, EC 1.2.1.105). Catalysed by dihydrolipoyl dehydrogenase: lpdA; multifunctional 2-oxoglutarate metabolism enzyme: MTO99_01785.
- D-Glutamate <=> D-Glutamine. D-Glutamine + H2O <=> D-Glutamate + Ammonia (R01579, EC 3.5.1.2). Catalysed by glutaminase: glsA; phosphoribosylformylglycinamidine synthase subunit PurQ / glutaminase: purQ.
- Succinate semialdehyde <=> 2,4-Dihydroxyhept-2-enedioate. Succinate semialdehyde + Pyruvate <=> 2,4-Dihydroxyhept-2-enedioate (R01647, EC 4.1.2.52). Catalysed by 4-hydroxy-2-oxoheptanedioate aldolase: MTO99_00810, MTO99_08385.
- 2-Hydroxy-6-oxoocta-2,4,7-trienoate <=> 3-Vinylcatechol. 3-Vinylcatechol + Oxygen <=> 2-Hydroxy-6-oxoocta-2,4,7-trienoate (R05404, EC 1.13.11.2). Catalysed by catechol 2,3-dioxygenase: MTO99_12555.
- 2-Methylpropanoyl-CoA <=> 2-Methylprop-2-enoyl-CoA. 2-Methylpropanoyl-CoA + Acceptor <=> 2-Methylprop-2-enoyl-CoA + Reduced acceptor (R02661, EC 1.3.8.5, 1.3.8.7). Catalysed by acyl-CoA dehydrogenase: MTO99_11250, MTO99_11625, MTO99_12810; short-chain 2-methylacyl-CoA dehydrogenase: MTO99_02755.
- 2-Methylprop-2-enoyl-CoA <=> (S)-3-Hydroxyisobutyryl-CoA. 2-Methylprop-2-enoyl-CoA + H2O <=> (S)-3-Hydroxyisobutyryl-CoA (R04224, EC 4.2.1.17). Catalysed by 3-hydroxyacyl-CoA dehydrogenase / enoyl-CoA hydratase / 3-hydroxybutyryl-CoA epimerase: MTO99_12790.
- (S)-3-Hydroxyisobutyrate <=> (S)-Methylmalonate semialdehyde. (S)-3-Hydroxyisobutyrate + NAD+ <=> (S)-Methylmalonate semialdehyde + NADH + H+ (R05066, EC 1.1.1.31). Catalysed by 3-hydroxyisobutyrate dehydrogenase: MTO99_15185.
- (S)-Methylmalonate semialdehyde <=> Propanoyl-CoA. (S)-Methylmalonate semialdehyde + CoA + NAD+ <=> Propanoyl-CoA + CO2 + NADH + H+ (R00935, EC 1.2.1.27). Catalysed by malonate-semialdehyde dehydrogenase (acetylating) / methylmalonate-semialdehyde dehydrogenase: MTO99_13225.
- (S)-Methylmalonate semialdehyde <=> Methylmalonate. (S)-Methylmalonate semialdehyde + NAD+ + H2O <=> Methylmalonate + NADH + H+ (R03869, EC 1.2.1.3). Catalysed by aldehyde dehydrogenase (NAD+): MTO99_02390.
- (S)-Methylmalonate semialdehyde <=> L-3-Aminoisobutanoate. L-3-Aminoisobutanoate + 2-Oxoglutarate <=> (S)-Methylmalonate semialdehyde + L-Glutamate (R04188, EC 2.6.1.22). Catalysed by 4-aminobutyrate aminotransferase / (S)-3-amino-2-methylpropionate transaminase / 5-aminovalerate transaminase: gabT.
- 2-Methylpropanoyl-CoA <=> [Dihydrolipoyllysine-residue (2-methylpropanoyl)transferase] S-(2-methylpropanoyl)dihydrolipoyllysine. 2-Methylpropanoyl-CoA + Enzyme N6-(dihydrolipoyl)lysine <=> CoA + [Dihydrolipoyllysine-residue (2-methylpropanoyl)transferase] S-(2-methylpropanoyl)dihydrolipoyllysine (R02662, EC 2.3.1.168). Catalysed by 2-oxoisovalerate dehydrogenase E2 component (dihydrolipoyl transacylase): MTO99_02730, MTO99_14265.
- 2-Phenylacetamide <=> Phenylacetic acid. 2-Phenylacetamide + H2O <=> Phenylacetic acid + Ammonia (R02540, EC 3.5.1.4). Catalysed by amidase: MTO99_01905.
- Mandelonitrile <=> Prunasin. Prunasin + H2O <=> Mandelonitrile + D-Glucose (R02558, EC 3.2.1.21). Catalysed by beta-glucosidase: MTO99_00045, MTO99_00090, MTO99_13970, MTO99_15885; beta-glucosidase: MTO99_06370, MTO99_16185.
- Prunasin <=> Amygdalin. Prunasin + D-Glucose <=> Amygdalin + H2O (R02985, EC 3.2.1.21). Catalysed by beta-glucosidase: MTO99_00045, MTO99_00090, MTO99_13970, MTO99_15885; beta-glucosidase: MTO99_06370, MTO99_16185.
- Quercetin <=> Isoquercitrin. Isoquercitrin + H2O <=> Quercetin + beta-D-Glucose (R13065, EC 3.2.1.21). Catalysed by beta-glucosidase: MTO99_00045, MTO99_00090, MTO99_13970, MTO99_15885; beta-glucosidase: MTO99_06370, MTO99_16185.
- Itaconate <=> Itaconyl-CoA. ATP + Itaconate + CoA <=> ADP + Orthophosphate + Itaconyl-CoA (R02404, EC 6.2.1.5). Catalysed by succinyl-CoA synthetase alpha subunit: sucD; succinyl-CoA synthetase beta subunit: sucC.
- 2-Deoxy-5-keto-D-gluconic acid 6-phosphate <=> 2-Deoxy-5-keto-D-gluconic acid. 2-Deoxy-5-keto-D-gluconic acid + ATP <=> 2-Deoxy-5-keto-D-gluconic acid 6-phosphate + ADP (R05661, EC 2.7.1.92). Catalysed by 5-dehydro-2-deoxygluconokinase: iolC (MTO99_15285).
- D-Fructose 6-phosphate <=> D-Fructose 1,6-bisphosphate. Diphosphate + D-Fructose 6-phosphate <=> Orthophosphate + D-Fructose 1,6-bisphosphate (R00764, EC 2.7.1.90). Catalysed by ATP-dependent phosphofructokinase / diphosphate-dependent phosphofructokinase: MTO99_02430.
- GTP <=> Guanosine 3'-diphosphate 5'-triphosphate. ATP + GTP <=> AMP + Guanosine 3'-diphosphate 5'-triphosphate (R00429, EC 2.7.6.5). Catalysed by GTP diphosphokinase / guanosine-3',5'-bis(diphosphate) 3'-diphosphatase: MTO99_05515.
- Guanosine 3'-diphosphate 5'-triphosphate <=> Guanosine 3',5'-bis(diphosphate). Guanosine 3'-diphosphate 5'-triphosphate + H2O <=> Guanosine 3',5'-bis(diphosphate) + Orthophosphate (R03409, EC 3.6.1.11, 3.6.1.40). Catalysed by exopolyphosphatase / guanosine-5'-triphosphate,3'-diphosphate pyrophosphatase: MTO99_08175.
- Guanosine 3',5'-bis(diphosphate) <=> GDP. Guanosine 3',5'-bis(diphosphate) + H2O <=> GDP + Diphosphate (R00336, EC 3.1.7.2). Catalysed by GTP diphosphokinase / guanosine-3',5'-bis(diphosphate) 3'-diphosphatase: MTO99_05515.
- GDP <=> GTP. GTP + Pyruvate <=> GDP + Phosphoenolpyruvate (R00430, EC 2.7.1.40). Catalysed by pyruvate kinase: pyk.
- Guanine <=> GMP. GMP + Diphosphate <=> Guanine + 5-Phospho-alpha-D-ribose 1-diphosphate (R01229, EC 2.4.2.8). Catalysed by hypoxanthine phosphoribosyltransferase: hpt (MTO99_10950).
- Xanthine <=> Xanthosine 5'-phosphate. Xanthosine 5'-phosphate + Diphosphate <=> Xanthine + 5-Phospho-alpha-D-ribose 1-diphosphate (R02142, EC 2.4.2.8). Catalysed by hypoxanthine phosphoribosyltransferase: hpt.
- Xanthosine 5'-phosphate <=> Xanthosine. Xanthosine 5'-phosphate + H2O <=> Xanthosine + Orthophosphate (R02719, EC 3.1.3.5). Catalysed by 5'-nucleotidase: MTO99_09595, MTO99_11315; 5'-nucleotidase: MTO99_13110.
- Xanthosine <=> Xanthine. Xanthosine + Orthophosphate <=> Xanthine + alpha-D-Ribose 1-phosphate (R02297, EC 2.4.2.1). Catalysed by purine-nucleoside phosphorylase: MTO99_01310.
- dGTP <=> dGMP. dGTP + H2O <=> dGMP + Diphosphate (R01855, EC 3.6.1.-). Catalysed by XTP/dITP diphosphohydrolase: rdgB (MTO99_07260).
- dGTP <=> Deoxyguanosine. dGTP + H2O <=> Deoxyguanosine + Triphosphate (R01856, EC 3.1.5.1). Catalysed by dGTPase: MTO99_03885, dgt (MTO99_17360).
- Deoxyguanosine <=> dGMP. dGMP + H2O <=> Deoxyguanosine + Orthophosphate (R01968, EC 3.1.3.5). Catalysed by 5'-nucleotidase: MTO99_09595, MTO99_11315; 5'-nucleotidase: MTO99_13110.
- Deoxyguanosine <=> Guanine. Deoxyguanosine + Orthophosphate <=> Guanine + 2-Deoxy-D-ribose 1-phosphate (R01969, EC 2.4.2.1). Catalysed by purine-nucleoside phosphorylase: MTO99_01310.
- Dihydrofolate <=> Folate. Dihydrofolate + NAD+ <=> Folate + NADH + H+ (R02235, EC 1.5.1.3). Catalysed by dihydrofolate reductase: MTO99_02845.
- Folate <=> Tetrahydrofolate. Tetrahydrofolate + 2 NAD+ <=> Folate + 2 NADH + 2 H+ (R00937, EC 1.5.1.3). Catalysed by dihydrofolate reductase: MTO99_02845.
- Tetrahydrofolate <=> 10-Formyltetrahydrofolate. 10-Formyltetrahydrofolate + H2O <=> Formate + Tetrahydrofolate (R00944, EC 3.5.1.10). Catalysed by formyltetrahydrofolate deformylase: purU (MTO99_09925).
- Folinic acid <=> 5,10-Methenyltetrahydrofolate. ATP + Folinic acid + H+ <=> ADP + Orthophosphate + 5,10-Methenyltetrahydrofolate (R02301, EC 6.3.3.2). Catalysed by 5-formyltetrahydrofolate cyclo-ligase: MTO99_08905.
- Tetrahydrofolate <=> 10-Formyltetrahydrofolate. L-Methionyl-tRNA + 10-Formyltetrahydrofolate <=> Tetrahydrofolate + N-Formylmethionyl-tRNA (R03940, EC 2.1.2.9). Catalysed by methionyl-tRNA formyltransferase: fmt (MTO99_05370).
- Tetrahydrofolate <=> 5,10-Methenyltetrahydrofolate. 5'-Phosphoribosylglycinamide + 5,10-Methenyltetrahydrofolate + H2O <=> 5'-Phosphoribosyl-N-formylglycinamide + Tetrahydrofolate (R04326, EC 2.1.2.2). Catalysed by phosphoribosylglycinamide formyltransferase 1: purN.
- Folate <=> Tetrahydrofolate. Tetrahydrofolate + 2 NADP+ <=> Folate + 2 NADPH + 2 H+ (R00940, EC 1.5.1.3). Catalysed by dihydrofolate reductase: MTO99_02845.
- Dihydrofolate <=> Folate. Dihydrofolate + NADP+ <=> Folate + NADPH + H+ (R02236, EC 1.5.1.3). Catalysed by dihydrofolate reductase: MTO99_02845.
- L-Methionine <=> Methanethiol. O-Acetyl-L-homoserine + Methanethiol <=> L-Methionine + Acetate (R00651, EC 2.5.1.49). Catalysed by O-acetylhomoserine (thiol)-lyase: MTO99_01875, MTO99_08660, MTO99_18360.
- Thiosulfate <=> Sulfite. Thiosulfate + Cyanide ion <=> Sulfite + Thiocyanate (R01931, EC 2.8.1.1). Catalysed by thiosulfate/3-mercaptopyruvate sulfurtransferase: MTO99_05670, MTO99_08700, MTO99_11090.
- Adenylyl sulfate <=> P1,P4-Bis(5'-adenosyl)tetraphosphate. Adenylyl sulfate + ATP <=> Sulfate + P1,P4-Bis(5'-adenosyl)tetraphosphate (R01618, EC 2.7.7.53). Catalysed by ATP adenylyltransferase: MTO99_05600.
- Adenosine <=> Adenine. Adenosine + Orthophosphate <=> Adenine + alpha-D-Ribose 1-phosphate (R01561, EC 2.4.2.1). Catalysed by purine-nucleoside phosphorylase: MTO99_01310.
- AMP <=> Adenine. AMP + Diphosphate <=> Adenine + 5-Phospho-alpha-D-ribose 1-diphosphate (R00190, EC 2.4.2.7). Catalysed by adenine phosphoribosyltransferase: MTO99_12645.
- P1,P4-Bis(5'-adenosyl)tetraphosphate <=> ADP. ADP + ATP <=> Orthophosphate + P1,P4-Bis(5'-adenosyl)tetraphosphate (R00126, EC 2.7.7.53). Catalysed by ATP adenylyltransferase: MTO99_05600.
- 3',5'-Cyclic AMP <=> AMP. 3',5'-Cyclic AMP + H2O <=> AMP (R00191, EC 3.1.4.53). Catalysed by 3',5'-cyclic-AMP phosphodiesterase: MTO99_06225.
- dATP <=> dADP. dATP + Pyruvate <=> dADP + Phosphoenolpyruvate (R01138, EC 2.7.1.40). Catalysed by pyruvate kinase: pyk.
- dADP <=> dAMP. ATP + dAMP <=> ADP + dADP (R01547, EC 2.7.4.3). Catalysed by adenylate kinase: MTO99_10410.
- dAMP <=> Deoxyadenosine. dAMP + H2O <=> Deoxyadenosine + Orthophosphate (R02088, EC 3.1.3.5). Catalysed by 5'-nucleotidase: MTO99_09595, MTO99_11315; 5'-nucleotidase: MTO99_13110.
- Deoxyadenosine <=> Deoxyinosine. Deoxyadenosine + H2O <=> Deoxyinosine + Ammonia (R02556, EC 3.5.4.4). Catalysed by adenosine deaminase: MTO99_01290.
- Deoxyadenosine <=> Adenine. Deoxyadenosine + Orthophosphate <=> Adenine + 2-Deoxy-D-ribose 1-phosphate (R02557, EC 2.4.2.1). Catalysed by purine-nucleoside phosphorylase: MTO99_01310.
- Dimethyl sulfone <=> Methanesulfonic acid. Dimethyl sulfone + 2 Reduced FMN + 2 Oxygen <=> Methanesulfonic acid + Formaldehyde + 2 FMN + 2 H2O (R10203, EC 1.14.14.35). Catalysed by dimethylsulfone monooxygenase: sfnG (MTO99_11270).
- Methanesulfonic acid <=> Sulfite. Methanesulfonic acid + Reduced FMN + Oxygen <=> FMN + Sulfite + H2O + Formaldehyde (R10206, EC 1.14.14.34, 1.14.14.5). Catalysed by FMN reductase: MTO99_02665, msuE (MTO99_18370); alkanesulfonate monooxygenase: MTO99_01325.
- 1-(5'-Phosphoribosyl)-5-amino-4-imidazolecarboxamide <=> 5-Amino-4-imidazolecarboxyamide. 1-(5'-Phosphoribosyl)-5-amino-4-imidazolecarboxamide + Diphosphate <=> 5-Amino-4-imidazolecarboxyamide + 5-Phospho-alpha-D-ribose 1-diphosphate (R04378, EC 2.4.2.7). Catalysed by adenine phosphoribosyltransferase: MTO99_12645.
- Inosine <=> Hypoxanthine. Inosine + H2O <=> Hypoxanthine + D-Ribose (R01770, EC 3.2.2.2). Catalysed by inosine/uridine nucleosidase: MTO99_13165.
- Hypoxanthine <=> Deoxyinosine. Deoxyinosine + Orthophosphate <=> Hypoxanthine + 2-Deoxy-D-ribose 1-phosphate (R02748, EC 2.4.2.1). Catalysed by purine-nucleoside phosphorylase: MTO99_01310.
- IMP <=> Hypoxanthine. IMP + Diphosphate <=> Hypoxanthine + 5-Phospho-alpha-D-ribose 1-diphosphate (R01132, EC 2.4.2.8). Catalysed by hypoxanthine phosphoribosyltransferase: hpt.
- IMP <=> GMP. IMP + Ammonia + NADP+ <=> GMP + NADPH + H+ (R01134, EC 1.7.1.7). Catalysed by GMP reductase: MTO99_01790.
- Dimethylallyl diphosphate <=> tRNA containing 6-isopentenyladenosine. Dimethylallyl diphosphate + tRNA adenine <=> Diphosphate + tRNA containing 6-isopentenyladenosine (R01122, EC 2.5.1.75). Catalysed by tRNA dimethylallyltransferase: miaA (MTO99_02925).
- 3-Methyl-2-oxobutanoic acid <=> L-Valine. L-Valine + H2O + NAD+ <=> 3-Methyl-2-oxobutanoic acid + Ammonia + NADH + H+ (R01434, EC 1.4.1.9). Catalysed by leucine dehydrogenase: MTO99_10050.
- 3-Methyl-2-oxobutanoic acid <=> [Dihydrolipoyllysine-residue (2-methylpropanoyl)transferase] S-(2-methylpropanoyl)dihydrolipoyllysine. 3-Methyl-2-oxobutanoic acid + Enzyme N6-(lipoyl)lysine <=> [Dihydrolipoyllysine-residue (2-methylpropanoyl)transferase] S-(2-methylpropanoyl)dihydrolipoyllysine + CO2 (R01701, EC 1.2.4.4). Catalysed by 2-oxoisovalerate dehydrogenase E1 component subunit alpha: pdhA, MTO99_14275; 2-oxoisovalerate dehydrogenase E1 component subunit beta: MTO99_02725, MTO99_14270.

This pathway is Metabolic pathways - Agromyces larvae.
KEGG pathway alav01100
